One subsystem of P1_G3 (Mvgnu/glyclact), a genome-scale metabolic model of an organism or community that the file does not name: 19 reactions and 32 genes.
The model file names no subsystems; reactions are grouped by the subsystem or pathway that their identifiers have in BiGG, VMH, KEGG or MetaCyc, so a group may be only a fragment of its pathway.

1. Aminopropanol dehydrogenase reversible, EC 1.1.1.75, 2.3.1.37
   Aminoacetone + H+ + NADH <-> 1-Aminopropan-2-ol + NAD+  (cytosol)
   Genes: IHANNKHC_01997

2. Aspartate kinase, EC 2.7.2.4
   L-Aspartate + ATP <-> 4-Phospho-L-aspartate + ADP  (cytosol)
   Genes: IHANNKHC_01192 or IHANNKHC_02464 or IHANNKHC_04345

3. Aspartate-semialdehyde dehydrogenase, EC 1.2.1.11
   L-Aspartate 4-semialdehyde + NADP+ + Phosphate <-> 4-Phospho-L-aspartate + H+ + NADPH  (cytosol)
   Genes: IHANNKHC_00610 or IHANNKHC_02226

4. L-allo-threonine dehydrogenase, EC 1.1.1.381
   L-Allo-threonine + NADP+ <-> L-2-Amino-3-oxobutanoate + H+ + NADPH  (cytosol)
   Genes: IHANNKHC_04484

5. Homoserine dehydrogenase (NADPH), EC 1.1.1.3
   L-Homoserine + NADP+ <-> L-Aspartate 4-semialdehyde + H+ + NADPH  (cytosol)
   Genes: IHANNKHC_01192 or IHANNKHC_02464

6. Dihydrodipicolinate synthase
   L-Aspartate 4-semialdehyde + Pyruvate -> 2,3-Dihydrodipicolinate + 2 H2O + H+  (cytosol)
   Genes: IHANNKHC_01067 or IHANNKHC_01800 or IHANNKHC_02888 or IHANNKHC_03266 or IHANNKHC_04102

7. Dihydrodipicolinate reductase (NADPH), EC 1.3.1.26
   2,3-Dihydrodipicolinate + H+ + NADPH -> NADP+ + 2,3,4,5-Tetrahydrodipicolinate  (cytosol)
   Genes: IHANNKHC_01170

8. Tetrahydrodipicolinate succinylase, EC 2.3.1.117
   H2O + Succinyl-CoA + 2,3,4,5-Tetrahydrodipicolinate -> CoA + N-Succinyl-2-L-amino-6-oxoheptanedioate  (cytosol)
   Genes: IHANNKHC_01025

9. Succinyldiaminopimelate transaminase, EC 2.6.1.17
   2-Oxoglutarate + N-Succinyl-LL-2,6-diaminoheptanedioate <-> L-Glutamate + N-Succinyl-2-L-amino-6-oxoheptanedioate  (cytosol)
   Genes: IHANNKHC_00015 or IHANNKHC_00565 or IHANNKHC_01588 or IHANNKHC_02683 or IHANNKHC_03308

10. Homoserine kinase, EC 2.7.1.39
   ATP + L-Homoserine -> ADP + H+ + O-Phospho-L-homoserine  (cytosol)
   Genes: IHANNKHC_01191

11. Threonine synthase, EC 4.2.3.1
   H2O + O-Phospho-L-homoserine -> Phosphate + L-Threonine  (cytosol)
   Genes: IHANNKHC_01190

12. Threonine aldolase, EC 4.1.2.48, 4.1.2.5
   L-Threonine -> Acetaldehyde + Glycine  (cytosol)
   Genes: IHANNKHC_01880 or IHANNKHC_02662

13. Phospho-L-threonine phosphatase (periplasmic), EC 3.1.3
   H2O + L-Threonine O-3-phosphate -> Phosphate + L-Threonine  (periplasm)
   Genes: IHANNKHC_02023

14. Succinyl-diaminopimelate desuccinylase, EC 3.5.1.18
   H2O + N-Succinyl-LL-2,6-diaminoheptanedioate -> LL-2,6-Diaminoheptanedioate + Succinate  (cytosol)
   Genes: IHANNKHC_00916 or IHANNKHC_01793 or IHANNKHC_04652

15. Diaminopimelate epimerase, EC 5.1.1.7
   LL-2,6-Diaminoheptanedioate <-> Meso-2,6-Diaminoheptanedioate  (cytosol)
   Genes: IHANNKHC_04254

16. Diaminopimelate decarboxylase, EC 4.1.1.20
   Meso-2,6-Diaminoheptanedioate + H+ -> CO2 + L-Lysine  (cytosol)
   Genes: IHANNKHC_00807

17. Lysine 2,3-aminomutase, EC 5.4.3.2
   L-Lysine <-> (3S)-3,6-Diaminohexanoate  (cytosol)
   Genes: IHANNKHC_01551

18. Lysine decarboxylase, EC 4.1.1.18
   H+ + L-Lysine -> 1,5-Diaminopentane + CO2  (cytosol)
   Genes: IHANNKHC_01004 or IHANNKHC_01963

19. L-allo-Threonine Aldolase
   L-Allo-threonine -> Acetaldehyde + Glycine  (cytosol)
   Genes: IHANNKHC_01880 or IHANNKHC_02662

Genes: IHANNKHC_01997, IHANNKHC_00610, IHANNKHC_02226, IHANNKHC_01192, IHANNKHC_02464, IHANNKHC_04345, IHANNKHC_04484, IHANNKHC_00807, IHANNKHC_04254, IHANNKHC_01170, IHANNKHC_01067, IHANNKHC_01800, IHANNKHC_02888, IHANNKHC_03266, IHANNKHC_04102, IHANNKHC_01191, IHANNKHC_01551, IHANNKHC_01004, IHANNKHC_01963, IHANNKHC_02023, IHANNKHC_00916, IHANNKHC_01793, IHANNKHC_04652, IHANNKHC_00015, IHANNKHC_00565, IHANNKHC_01588, IHANNKHC_02683, IHANNKHC_03308, IHANNKHC_01025, IHANNKHC_01880, IHANNKHC_02662, IHANNKHC_01190

Subsystem: Threonine and Lysine Metabolism